295405.11 (emmamglass/PATHGENN): Purine metabolism
Organism: Bacteroides fragilis YCH46
75 reactions and 93 genes.
The model file names no subsystems; reactions are grouped by the subsystem or pathway that their identifiers have in BiGG, VMH, KEGG or MetaCyc, so a group may be only a fragment of its pathway.
Identifiers like micc:AUP74_00349 are KEGG genes, often of other species, which seem to stand in for this genome's matching genes.

1. 3.6.4.9-RXN (rxn38233_c), EC 3.6.1.15, 3.6.1.3, 3.6.1.5
   H2O + ATP -> ADP + Phosphate + H+  (cytosol)
   Genes: micc:AUP74_00349 or saf:SULAZ_1426 or sun:SUN_0789 or nga:Ngar_c22130 or cohn:KCTCHS21_32780 or bfr:BF2032

2. Guanine Deaminase (rxn33256_c), EC 3.5.4.3
   Guanine + H2O + H+ -> XAN + NH3  (cytosol)
   Genes: bfs:BF9343_1564

3. Xmp:Pyrophosphate Phosphoribosyltransferase (rxn33365_c), EC 2.4.2.22, 2.4.2.8
   PRPP + XAN -> PPi + H+ + XMP  (cytosol)
   Genes: bfr:BF1692 or bfr:BF1119 or paeu:BN889_05176

4. IMP dehydrogenase (rxn27944_c), EC 1.1.1.205
   IMP + H2O + NAD <-> XMP + NADH + H+  (cytosol)
   Genes: acre:ACRYA_0813 or bfr:BF3536 or bfr:BF4075

5. Xanthosine 5'-Phosphate Phosphohydrolase (rxn33762_c), EC 3.1.3.5
   H2O + XMP -> Phosphate + Xanthosine  (cytosol)
   Genes: bfr:BF0770 or pdi:BDI_1439 or ibu:IB211_02953c or bfr:BF0565 or dun:FDZ78_08885 or bfg:BF638R_0634

6. Gmp Synthetase (rxn27919_c), EC 6.3.4.1, 6.3.5.2
   ATP + NH3 + XMP -> PPi + AMP + 3 H+ + GMP  (cytosol)
   Genes: bfr:BF0969

7. 5'-AMP nucleotidase (rxn30908_c), EC 3.1.3.5
   H2O + GMP <-> Phosphate + Guanosine  (cytosol)
   Genes: bfr:BF0770 or pdi:BDI_1439 or ibu:IB211_02953c or bfr:BF0565 or dun:FDZ78_08885 or bfg:BF638R_0634

8. Guanylate Kinase (rxn32176_c), EC 2.7.4.8
   ATP + H+ + GMP <-> ADP + GDP  (cytosol)
   Genes: bfr:BF3707

9. GMP synthase (rxn38134_c), EC 6.3.5.2
   H2O + ATP + L-Glutamine + XMP -> PPi + AMP + L-Glutamate + 3 H+ + GMP  (cytosol)
   Genes: bfr:BF0969

10. Xanthosine:Orthophosphate Ribosyltransferase (rxn33382_c), EC 2.4.2.-, 2.4.2.1
   XAN + Ribose 1-phosphate -> Xanthosine + Phosphate  (cytosol)
   Genes: bfr:BF3453

11. Diphosphate 5-Phospho-Alpha-D-Ribosyltransferase (rxn32386_c), EC 2.4.2.22, 2.4.2.7, 2.4.2.8
   PRPP + Guanine -> GMP + PPi + H+  (cytosol)
   Genes: fnu:FN2073 or bfr:BF1692 or bfr:BF1119 or paeu:BN889_05176 or bfb:VU15_00115

12. 1-(5'-Phosphoribosyl)-5-Amino-4-Imidazolecarboxamide:Pyrophosphate Phosphoribosyltransferase (rxn03039_c), EC 2.4.2.7
   5-Amino-4-imidazolecarboxyamide + PRPP -> AICAR + PPi + H+  (cytosol)
   Genes: fnu:FN2073 or bfb:VU15_00115

13. 10-Formyltetrahydrofolate:5'-phosphoribosyl-5-amino-4- (rxn27692_c), EC 2.1.2.3
   10-Formyltetrahydrofolate + AICAR <-> FAICAR + Tetrahydrofolate  (cytosol)
   Genes: bfr:BF4101 or bfr:BF2666

14. Phosphoribosylglycinamide Formyltransferase (rxn32750_c), EC 2.1.2.2
   10-Formyltetrahydrofolate + GAR <-> H+ + Tetrahydrofolate + N-Formyl-GAR  (cytosol)
   Genes: bfr:BF0221 or bfr:BF2170

15. Phosphoribosylformylglycinamidine Synthase (rxn32174_c), EC 6.3.5.3
   H2O + ATP + L-Glutamine + N-Formyl-GAR -> ADP + Phosphate + L-Glutamate + H+ + 5'-Phosphoribosylformylglycinamidine  (cytosol)
   Genes: bfs:BF9343_3068

16. Phosphoribosylformylglycinamidine Cyclo-Ligase (rxn32851_c), EC 6.3.3.1
   5'-Phosphoribosylformylglycinamidine + ATP <-> AIR + ADP + Phosphate + H+  (cytosol)
   Genes: bfr:BF0911

17. IMP 1,2-hydrolase (decyclizing) (rxn30710_c), EC 2.1.2.3, 3.5.4.10
   FAICAR -> H2O + IMP  (cytosol)
   Genes: bfr:BF4101 or bfr:BF2666

18. 5'-AMP nucleotidase (rxn30907_c), EC 3.1.3.5, 3.1.3.99
   H2O + IMP <-> Phosphate + Inosine  (cytosol)
   Genes: bfr:BF0770 or pdi:BDI_1439 or ibu:IB211_02953c or bfr:BF0565 or dun:FDZ78_08885 or bfg:BF638R_0634

19. Adenosine Deaminase (rxn31942_c), EC 3.5.4.4
   H2O + H+ + Adenosine <-> NH3 + Inosine  (cytosol)
   Genes: bfr:BF3839

20. ADENYLOSUCCINATE-SYNTHASE-RXN (rxn27686_c), EC 6.3.4.4
   GTP + L-Aspartate + IMP -> Phosphate + GDP + 2 H+ + Adenylosuccinate  (cytosol)
   Genes: bfr:BF3421

21. 6-N-(1,2-dicarboxyethyl)AMP AMP-lyase (rxn27708_c), EC 4.3.2.2
   Adenylosuccinate <-> AMP + Fumarate  (cytosol)
   Genes: bfr:BF4018

22. 6-N-(1,2-Dicarboxyethyl)Amp Amp-Lyase (rxn35698_c), EC 4.3.2.2
   SAICAR <-> Fumarate + AICAR  (cytosol)
   Genes: bfr:BF4018

23. Adenylate Cyclase, Nucleus (rxn35429_c), EC 4.6.1.1
   ATP -> PPi + H+ + cAMP  (cytosol)
   Genes: rga:RGR602_CH00817 or len:LEP3755_10520 or add:HUW48_09885 or lep:Lepto7376_4199 or rhl:LPU83_pLPU83d0820 or arp:NIES39_E02730 or sulr:B649_05835 or mesw:A9K65_013865 or lfs:HFV01_24045 or lbo:LBWT_16550 or bfs:BF9343_0316 or ter:Tery_3412 or scu:SCE1572_30115 or oac:Oscil6304_5106 or oxy:HCG48_24790 or oac:Oscil6304_3947 or bof:FQV39_14950

24. Adenosine 3',5'-Phosphate 5'-Nucleotidohydrolase, Nucleus (rxn35432_c), EC 3.1.4.17, 3.1.4.53
   cAMP + H2O -> AMP + H+  (cytosol)
   Genes: ccoh:SAMEA4530647_0482 or tah:SU86_008830 or grw:FTO74_03175 or taci:TDSAC_1029 or dfe:Dfer_0992 or fsy:FsymDg_3445 or tee:Tel_05955

25. Guanylate Cyclase, Nucleus (rxn35443_c), EC 4.6.1.1, 4.6.1.2
   GTP -> cGMP + PPi + H+  (cytosol)
   Genes: rga:RGR602_CH00817 or len:LEP3755_10520 or add:HUW48_09885 or lep:Lepto7376_4199 or rhl:LPU83_pLPU83d0820 or arp:NIES39_E02730 or sulr:B649_05835 or mesw:A9K65_013865 or lfs:HFV01_24045 or lbo:LBWT_16550 or bfs:BF9343_0316 or ter:Tery_3412 or scu:SCE1572_30115 or oac:Oscil6304_5106 or oxy:HCG48_24790 or oac:Oscil6304_3947 or bof:FQV39_14950

26. GTP:pyruvate 2-O-phosphotransferase (rxn35442_c), EC 2.7.1.40
   GDP + Phosphoenolpyruvate + H+ <-> Pyruvate + GTP  (cytosol)
   Genes: bfr:BF4482

27. dATP:pyruvate O2-phosphotransferase (rxn35430_c), EC 2.7.1.40
   dGDP + Phosphoenolpyruvate + H+ <-> dGTP + Pyruvate  (cytosol)
   Genes: bfr:BF4482

28. dATP:pyruvate 2-O-phosphotransferase (rxn35439_c), EC 2.7.1.40
   dADP + Phosphoenolpyruvate + H+ <-> dATP + Pyruvate  (cytosol)
   Genes: bfr:BF4482

29. Dadp Phosphotransferase (rxn31847_c), EC 2.7.4.6
   ATP + dADP <-> ADP + dATP  (cytosol)
   Genes: bfr:BF3960

30. 2'-Deoxyguanosine 5'-triphosphate diphosphohydrolase (rxn32974_c), EC 3.6.1.-, 3.6.1.19
   H2O + dGTP -> dGMP + PPi + 2 H+  (cytosol)
   Genes: bfr:BF1048 or bfr:BF4588

31. 2'-Deoxyguanosine 5'-monophosphate phosphohydrolase (rxn32378_c), EC 3.1.3.5
   H2O + dGMP -> Phosphate + Deoxyguanosine  (cytosol)
   Genes: bfr:BF0770 or pdi:BDI_1439 or ibu:IB211_02953c or bfr:BF0565 or dun:FDZ78_08885 or bfg:BF638R_0634

32. dGTP triphosphohydrolase (rxn01352_c), EC 3.1.5.1
   H2O + dGTP <-> Deoxyguanosine + H+ + Triphosphate  (cytosol)
   Genes: bfr:BF0323

33. Dgmp Phosphotransferase (rxn32939_c), EC 2.7.4.12, 2.7.4.8
   ATP + H+ + dGMP <-> ADP + dGDP  (cytosol)
   Genes: bfr:BF3707

34. 2'-Deoxyguanosine 5'-diphosphate:oxidized-thioredoxin (rxn30429_c), EC 1.17.4.1
   GDP + trdrd <-> H2O + dGDP + trdox  (cytosol)
   Genes: bfr:BF2694 or bfs:BF9343_3519 or bfr:BF2693

35. Dgdp Phosphotransferase (rxn33383_c), EC 2.7.4.6
   ATP + dGDP <-> ADP + dGTP  (cytosol)
   Genes: bfr:BF3960

36. 2'-Deoxyadenosine 5'-diphosphate:oxidized-thioredoxin (rxn30428_c), EC 1.17.4.1
   ADP + trdrd <-> H2O + dADP + trdox  (cytosol)
   Genes: bfr:BF2694 or bfs:BF9343_3519 or bfr:BF2693

37. Atp:Damp Phosphotransferase (rxn32473_c), EC 2.7.4.11, 2.7.4.3
   dAMP + ATP + H+ <-> ADP + dADP  (cytosol)
   Genes: bfr:BF1120

38. Hypoxanthine Phosphoribosyltransferase (rxn32969_c), EC 2.4.2.8
   HYXN + PRPP -> PPi + H+ + IMP  (cytosol)
   Genes: bfr:BF1119 or paeu:BN889_05176

39. Deoxyguanosine:orthophosphate ribosyltransferase (rxn01446_c), EC 2.4.2.1, 2.4.2.4
   deoxyribose-1-phosphate + Guanine -> Deoxyguanosine + Phosphate  (cytosol)
   Genes: bfr:BF3453

40. Deoxyinosine:orthophosphate ribosyltransferase (rxn01985_c), EC 2.4.2.1, 2.4.2.4
   HYXN + deoxyribose-1-phosphate -> Deoxyinosine + Phosphate  (cytosol)
   Genes: bfr:BF3453

41. Deoxyadenosine Aminohydrolase (rxn32204_c), EC 3.5.4.4
   H2O + H+ + Deoxyadenosine <-> NH3 + Deoxyinosine  (cytosol)
   Genes: bfr:BF3839

42. XTP pyrophosphohydrolase (rxn01962_c), EC 3.6.1.-, 3.6.1.19, 3.6.1.66
   XTP + H2O -> PPi + 2 H+ + XMP  (cytosol)
   Genes: bfr:BF1048 or bfr:BF4588

43. GTP diphosphohydrolase (diphosphate-forming) (rxn33568_c), EC 3.6.1.19, 3.6.1.8
   H2O + GTP -> PPi + 2 H+ + GMP  (cytosol)
   Genes: bfr:BF1048 or bfr:BF4588

44. Gtp Diphosphokinase (rxn33193_c), EC 2.7.6.5
   ATP + GTP <-> AMP + 2 H+ + Guanosine 5'-triphosphate,3'-diphosphate  (cytosol)
   Genes: bfr:BF2166 or bfr:BF0764

45. Guanosine-5'-Triphosphate,3'-Diphosphate Pyrophosphatase (rxn33412_c), EC 3.6.1.11, 3.6.1.40
   Guanosine 5'-triphosphate,3'-diphosphate + H2O -> Guanosine 3',5'-bis(diphosphate) + Phosphate + H+  (cytosol)
   Genes: bfr:BF2646 or tid:Thein_0147 or tav:G4V39_10830 or top:TOPB45_0837

46. Guanosine-3',5'-bis(diphosphate) 3'-pyrophosphohydrolase (rxn33062_c), EC 3.1.7.2
   H2O + Guanosine 3',5'-bis(diphosphate) -> PPi + GDP  (cytosol)
   Genes: bfr:BF2166 or bfr:BF0764

47. APS:ATP adenylyltransferase (rxn35431_c), EC 2.7.7.53
   APS + ATP -> AppppA + Sulfate + H+  (cytosol)
   Genes: mets:DK389_12320 or phn:PAEH1_10390

48. ADP:ATP adenylyltransferase (rxn35428_c), EC 2.7.7.53
   ATP + ADP -> Phosphate + H+ + AppppA  (cytosol)
   Genes: mets:DK389_12320 or phn:PAEH1_10390

49. Sulfate Adenylyltransferase (rxn33490_c), EC 2.7.7.4
   PPi + APS -> ATP + Sulfate  (cytosol)
   Genes: alus:STSP2_00020 or bfr:BF1668 or bbt:BBta_6984 or aol:S58_11700 or bfr:BF1669 or taz:TREAZ_1731 or fer:FNB15_04195 or fte:Fluta_3921

50. Adenylylsulfate Kinase (rxn27688_c), EC 2.7.1.25
   ATP + APS <-> 3-phosphoadenylylsulfate + ADP + H+  (cytosol)
   Genes: alus:STSP2_00020 or bbt:BBta_6984 or aol:S58_11700 or taz:TREAZ_1731 or bfr:BF1667 or fer:FNB15_04195

51. Adenylokinase (rxn27685_c), EC 2.7.4.3
   ATP + AMP + H+ <-> 2 ADP  (cytosol)
   Genes: bfr:BF1120

52. 5'-Nucleotidase (rxn31973_c), EC 3.1.3.5
   H2O + AMP -> Phosphate + Adenosine  (cytosol)
   Genes: bfr:BF0770 or pdi:BDI_1439 or ibu:IB211_02953c or bfr:BF0565 or dun:FDZ78_08885 or bfg:BF638R_0634

53. Purine Nucleoside Phosphorylase (rxn30188_c), EC 2.4.2.1
   Adenosine + Phosphate <-> Adenine + Ribose 1-phosphate  (cytosol)
   Genes: bfr:BF3453

54. ADENPRIBOSYLTRAN-RXN (rxn38024_c), EC 2.4.2.7, 2.4.2.8
   PRPP + Adenine -> PPi + AMP + H+  (cytosol)
   Genes: fnu:FN2073 or bfr:BF1119 or paeu:BN889_05176 or bfb:VU15_00115

55. Deoxyadenosine:orthophosphate ribosyltransferase (rxn01859_c), EC 2.4.2.1
   Adenine + deoxyribose-1-phosphate -> Deoxyadenosine + Phosphate  (cytosol)
   Genes: bfr:BF3453

56. Amp Phosphoribohydrolase (rxn15018_c), EC 3.2.2.4
   H2O + AMP <-> alpha-D-Ribose 5-phosphate + Adenine  (cytosol)
   Genes: bfr:BF2395

57. Inosine:Phosphate Alpha-D-Ribosyltransferase (rxn01358_c), EC 2.4.2.1, 2.4.2.15
   HYXN + Ribose 1-phosphate -> Inosine + Phosphate  (cytosol)
   Genes: bfr:BF3453

58. Purine Nucleoside Phosphorylase (rxn30189_c), EC 2.4.2.1, 2.4.2.15
   Guanine + Ribose 1-phosphate -> Guanosine + Phosphate  (cytosol)
   Genes: bfr:BF3453

59. 2'-Deoxyadenosine 5'-monophosphate phosphohydrolase (rxn33474_c), EC 3.1.3.5
   H2O + dAMP -> Phosphate + Deoxyadenosine  (cytosol)
   Genes: bfr:BF0770 or pdi:BDI_1439 or ibu:IB211_02953c or bfr:BF0565 or dun:FDZ78_08885 or bfg:BF638R_0634

60. ATP:IDP phosphotransferase (rxn33573_c), EC 2.7.4.6
   ATP + IDP <-> ADP + ITP  (cytosol)
   Genes: bfr:BF3960

61. Inosine 5'-triphosphate pyrophosphohydrolase (rxn32148_c), EC 3.6.1.-, 3.6.1.19, 3.6.1.8
   H2O + ITP -> PPi + 2 H+ + IMP  (cytosol)
   Genes: bfr:BF1048 or bfr:BF4588

62. ATP:ADP phosphatransferase (rxn14393_c)
   ->
   Genes: bfr:BF3960 Closed in the default model.

63. Gdp Phosphotransferase (rxn33024_c), EC 2.7.4.6
   ATP + GDP <-> ADP + GTP  (cytosol)
   Genes: bfr:BF3960

64. Atp:Didp Phosphotransferase (rxn02517_c), EC 2.7.4.6
   dIDP + ATP <-> dITP + ADP  (cytosol)
   Genes: bfr:BF3960

65. 2'-Deoxyinosine-5'-triphosphate pyrophosphohydrolase (rxn02518_c), EC 3.6.1.-, 3.6.1.19
   dITP + H2O -> dIMP + PPi + 2 H+  (cytosol)
   Genes: bfr:BF1048 or bfr:BF4588

66. Glutamine Ribosylpyrophosphate 5-Phosphate Amidotransferase (rxn28100_c), EC 2.4.2.14
   H2O + L-Glutamine + PRPP -> 5-Phosphoribosylamine + PPi + L-Glutamate + H+  (cytosol)
   Genes: bfr:BF1301 or bfr:BF2637

67. Phosphoribosylglycinamide Synthetase (rxn27916_c), EC 6.3.4.13
   ATP + Glycine + 5-Phosphoribosylamine -> ADP + Phosphate + H+ + GAR  (cytosol)
   Genes: bfr:BF0084

68. Adp-Ribose Pyrophosphatase (rxn28560_c), EC 3.6.1.-, 3.6.1.13, 3.6.1.21
   ADPribose + H2O -> AMP + 2 H+ + ribose-5-phosphate  (cytosol)
   Genes: bfr:BF4292

69. 2',3'-Cyclic GMP 3'-nucleotidohydrolase (rxn19339_c), EC 3.1.4.16
   2',3'-Cyclic GMP + H2O <-> Gp + H+  (cytosol)
   Genes: ova:OBV_40530 or bfr:BF1808

70. 3'-nucleotidase (GMP) (rxn17765_c), EC 3.1.3.6
   H2O + Gp -> Phosphate + Guanosine  (cytosol)
   Genes: ova:OBV_40530 or bfr:BF1808

71. 2',3'-Cyclic AMP 3'-nucleotidohydrolase (rxn19338_c), EC 3.1.4.16
   2',3'-Cyclic AMP + H2O <-> 3'-AMP + H+  (cytosol)
   Genes: ova:OBV_40530 or bfr:BF1808

72. 3'-Adenosine monophosphate phosphohydrolase (rxn17763_c), EC 3.1.3.6
   H2O + 3'-AMP -> Phosphate + Adenosine  (cytosol)
   Genes: ova:OBV_40530 or bfr:BF1808

73. Phosphoribosylaminoimidazole-Succinocarboxamide Synthetase (rxn37546_c), EC 6.3.2.6
   5'-Phosphoribosyl-4-carboxy-5-aminoimidazole + ATP + L-Aspartate -> ADP + Phosphate + 2 H+ + SAICAR  (cytosol)
   Genes: bfr:BF0918

74. 5-carboxyamino-1-(5-phospho-D-ribosyl)imidazole carboxymutase (rxn05115_c), EC 5.4.99.18
   5'-Phosphoribosyl-4-carboxy-5-aminoimidazole -> 5-phosphoribosyl-5-carboxyaminoimidazole + H+  (cytosol)
   Genes: bfr:BF4364

75. Bis(5'-Adenosyl)-Triphosphatase (rxn35437_c), EC 3.6.1.29
   ApppA + H2O -> ADP + AMP + H+  (cytosol)
   Genes: kba:A0U89_01885

Genes: micc:AUP74_00349, saf:SULAZ_1426, sun:SUN_0789, nga:Ngar_c22130, cohn:KCTCHS21_32780, bfr:BF2032, ccoh:SAMEA4530647_0482, tah:SU86_008830, grw:FTO74_03175, taci:TDSAC_1029, dfe:Dfer_0992, fsy:FsymDg_3445, tee:Tel_05955, acre:ACRYA_0813, bfr:BF3536, bfr:BF4075, bfs:BF9343_1564, fnu:FN2073, bfr:BF1119, paeu:BN889_05176, bfb:VU15_00115, bfr:BF1692, rga:RGR602_CH00817, len:LEP3755_10520, add:HUW48_09885, lep:Lepto7376_4199, rhl:LPU83_pLPU83d0820, arp:NIES39_E02730, sulr:B649_05835, mesw:A9K65_013865, lfs:HFV01_24045, lbo:LBWT_16550, bfs:BF9343_0316, ter:Tery_3412, scu:SCE1572_30115, oac:Oscil6304_5106, oxy:HCG48_24790, oac:Oscil6304_3947, bof:FQV39_14950, bfr:BF2646, tid:Thein_0147, tav:G4V39_10830, top:TOPB45_0837, bfr:BF4482, bfr:BF3453, bfr:BF1048, bfr:BF4588, bfr:BF4101, bfr:BF2666, bfr:BF2166, bfr:BF0764, bfr:BF4018, mets:DK389_12320, phn:PAEH1_10390, alus:STSP2_00020, bfr:BF1668, bbt:BBta_6984, aol:S58_11700, bfr:BF1669, taz:TREAZ_1731, fer:FNB15_04195, fte:Fluta_3921, bfr:BF1667, bfr:BF1120, bfr:BF0221, bfr:BF2170, bfr:BF2694, bfs:BF9343_3519, bfr:BF2693, bfr:BF0770, pdi:BDI_1439, ibu:IB211_02953c, bfr:BF0565, dun:FDZ78_08885, bfg:BF638R_0634, bfr:BF3960, bfr:BF1301, bfr:BF2637, bfr:BF4292, ova:OBV_40530, bfr:BF1808, bfr:BF0918, bfr:BF4364, bfr:BF0969, kba:A0U89_01885, bfr:BF0323, bfr:BF3421, bfr:BF3839, bfr:BF3707, bfr:BF2395, bfr:BF0911, bfs:BF9343_3068, bfr:BF0084